Terpenoid backbone biosynthesis - Lactococcus garvieae ATCC 49156
KEGG pathway lgr00900
Organism: Lactococcus garvieae ATCC 49156 (Prokaryotes > Bacteria > Bacilli > Lactococcus)
Projected from a reference pathway through KEGG orthologs, so not all of it need apply to this organism.
Class: Metabolism > Metabolism of terpenoids and polyketides

## C10-C20 isoprenoid biosynthesis, bacteria (module M00364, complete in this genome)
Step 1: Dimethylallyl diphosphate + Isopentenyl diphosphate => Geranyl diphosphate. Dimethylallyl diphosphate + Isopentenyl diphosphate <=> Diphosphate + Geranyl diphosphate (R01658, EC 2.5.1.1). Catalysed by geranylgeranyl diphosphate synthase, type II: LCGT_0577.
Step 2: Geranyl diphosphate + Isopentenyl diphosphate => trans,trans-Farnesyl diphosphate. Geranyl diphosphate + Isopentenyl diphosphate <=> Diphosphate + trans,trans-Farnesyl diphosphate (R02003, EC 2.5.1.10). Catalysed by geranylgeranyl diphosphate synthase, type II: LCGT_0577.
Step 3: trans,trans-Farnesyl diphosphate + Isopentenyl diphosphate => Geranylgeranyl diphosphate. trans,trans-Farnesyl diphosphate + Isopentenyl diphosphate <=> Diphosphate + Geranylgeranyl diphosphate (R02061, EC 2.5.1.29). Catalysed by geranylgeranyl diphosphate synthase, type II: LCGT_0577.

## C5 isoprenoid biosynthesis, mevalonate pathway (module M00095, partly present)
Step 1: Acetyl-CoA <=> Acetoacetyl-CoA. 2 Acetyl-CoA <=> CoA + Acetoacetyl-CoA (R00238, EC 2.3.1.9). Catalysed by acetyl-CoA C-acetyltransferase: LCGT_1221.
Step 2: Acetoacetyl-CoA + Acetyl-CoA => (S)-3-Hydroxy-3-methylglutaryl-CoA. (S)-3-Hydroxy-3-methylglutaryl-CoA + CoA <=> Acetyl-CoA + H2O + Acetoacetyl-CoA (R01978, EC 2.3.3.10). Catalysed by hydroxymethylglutaryl-CoA synthase: LCGT_1222.
Step 3: (S)-3-Hydroxy-3-methylglutaryl-CoA => (R)-Mevalonate. Reaction R02082. No gene is listed for this step.
Step 4: (R)-Mevalonate => (R)-5-Phosphomevalonate. ATP + (R)-Mevalonate <=> ADP + (R)-5-Phosphomevalonate (R02245, EC 2.7.1.36). Catalysed by mevalonate kinase: LCGT_0279.
Step 5: (R)-5-Phosphomevalonate => (R)-5-Diphosphomevalonate. ATP + (R)-5-Phosphomevalonate <=> ADP + (R)-5-Diphosphomevalonate (R03245, EC 2.7.4.2). Catalysed by phosphomevalonate kinase: LCGT_0283.
Step 6: (R)-5-Diphosphomevalonate => Isopentenyl diphosphate. ATP + (R)-5-Diphosphomevalonate <=> ADP + Orthophosphate + Isopentenyl diphosphate + CO2 (R01121, EC 4.1.1.33). Catalysed by diphosphomevalonate decarboxylase: LCGT_0282.
Step 7: Isopentenyl diphosphate <=> Dimethylallyl diphosphate (R01123, EC 5.3.3.2). Catalysed by isopentenyl-diphosphate Delta-isomerase: LCGT_0284.

## Further reactions
(S)-3-Hydroxy-3-methylglutaryl-CoA <=> (R)-Mevalonate. (R)-Mevalonate + CoA + 2 NAD+ <=> (S)-3-Hydroxy-3-methylglutaryl-CoA + 2 NADH + 2 H+ (R02081, EC 1.1.1.88). Catalysed by hydroxymethylglutaryl-CoA reductase: LCGT_1220.
D-Glyceraldehyde 3-phosphate + Pyruvate <=> 1-Deoxy-D-xylulose 5-phosphate. Pyruvate + D-Glyceraldehyde 3-phosphate <=> 1-Deoxy-D-xylulose 5-phosphate + CO2 (R05636, EC 2.2.1.7). Catalysed by 1-deoxy-D-xylulose-5-phosphate synthase: LCGT_0506.
trans,trans-Farnesyl diphosphate => di-trans,poly-cis-Undecaprenyl diphosphate. trans,trans-Farnesyl diphosphate + 8 Isopentenyl diphosphate <=> di-trans,poly-cis-Undecaprenyl diphosphate + 8 Diphosphate (R06447, EC 2.5.1.31). Catalysed by undecaprenyl diphosphate synthase: LCGT_1833.

## Modules complete in this genome
C10-C20 isoprenoid biosynthesis, bacteria (M00364)
